One subsystem of Empty model structure (CompBtBs/COBRAxy), a genome-scale metabolic model of an organism or community that the file does not name: 1 reaction.

Boundary reactions, extracellular, enters the system: histidinex.

Subsystem: ['L-histidine exchange']